# Metabolic pathways - Vitreoscilla stercoraria (part 3 of 7)
KEGG pathway vst01100
Organism: Vitreoscilla stercoraria (Prokaryotes > Bacteria > Betaproteobacteria > Vitreoscilla)
The steps and any description are KEGG's general ones. This genome's genes are matched to them by orthology.

## Leucine biosynthesis, 2-oxoisovalerate => 2-oxoisocaproate (module M00432, complete in this genome)
Step 1: 3-Methyl-2-oxobutanoic acid + Acetyl-CoA <=> alpha-Isopropylmalate. alpha-Isopropylmalate + CoA <=> Acetyl-CoA + 3-Methyl-2-oxobutanoic acid + H2O (R01213, EC 2.3.3.13). Catalysed by 2-isopropylmalate synthase: LVJ81_10890, leuA (LVJ81_13045).
Step 2: alpha-Isopropylmalate => (2R,3S)-3-Isopropylmalate. alpha-Isopropylmalate <=> 2-Isopropylmaleate + H2O (R03968, EC 4.2.1.33). Catalysed by 3-isopropylmalate/(R)-2-methylmalate dehydratase large subunit: leuC (LVJ81_05500); 3-isopropylmalate/(R)-2-methylmalate dehydratase small subunit: leuD (LVJ81_05490). Then: (2R,3S)-3-Isopropylmalate <=> 2-Isopropylmaleate + H2O (R04001, EC 4.2.1.33). Catalysed by 3-isopropylmalate/(R)-2-methylmalate dehydratase large subunit: leuC; 3-isopropylmalate/(R)-2-methylmalate dehydratase small subunit: leuD.
Step 3: (2R,3S)-3-Isopropylmalate <=> 4-Methyl-2-oxopentanoate. (2R,3S)-3-Isopropylmalate + NAD+ <=> (2S)-2-Isopropyl-3-oxosuccinate + NADH + H+ (R04426, EC 1.1.1.85). Catalysed by 3-isopropylmalate dehydrogenase: leuB (LVJ81_05485). Then: 4-Methyl-2-oxopentanoate + CO2 <=> (2S)-2-Isopropyl-3-oxosuccinate (R01652). Non-enzymatic.

## Fatty acid biosynthesis, initiation (module M00082, complete in this genome)
Step 1: Acetyl-CoA <=> Malonyl-CoA. ATP + Acetyl-CoA + HCO3- <=> ADP + Orthophosphate + Malonyl-CoA (R00742, EC 6.4.1.2). Catalysed by acetyl-CoA carboxylase, biotin carboxylase subunit: accC (LVJ81_05280); acetyl-CoA carboxylase carboxyl transferase subunit alpha: LVJ81_08955; acetyl-CoA carboxylase carboxyl transferase subunit beta: accD (LVJ81_10090); acetyl-CoA carboxylase biotin carboxyl carrier protein: accB (LVJ81_05285).
Step 2: Malonyl-CoA <=> Malonyl-[acyl-carrier protein]. Malonyl-CoA + Acyl-carrier protein <=> CoA + Malonyl-[acyl-carrier protein] (R01626, EC 2.3.1.39). Catalysed by [acyl-carrier-protein] S-malonyltransferase: fabD (LVJ81_03350).
Step 3: From the substrate of step 1: Acetyl-CoA <=> Acetyl-[acyl-carrier protein]. Reaction R01624. No gene is listed for this step.
Step 4: Acetyl-[acyl-carrier protein] + Malonyl-[acyl-carrier protein] <=> Acetoacetyl-[acp]. Reaction R04355 (fabF), as in step 1 of module M00083.
  Alternative to steps 3-4: Acetyl-CoA + Malonyl-[acyl-carrier protein] <=> Acetoacetyl-[acp]. Acetyl-CoA + Malonyl-[acyl-carrier protein] <=> Acetoacetyl-[acp] + CoA + CO2 (R10707, EC 2.3.1.180). Catalysed by 3-oxoacyl-[acyl-carrier-protein] synthase III: LVJ81_03335, LVJ81_07145.

## dTDP-L-Rha biosynthesis, Glc-1P => dTDP-L-Rha (module M00793, complete in this genome)
Step 1: D-Glucose 1-phosphate <=> dTDP-glucose. dTTP + D-Glucose 1-phosphate <=> Diphosphate + dTDP-glucose (R02328, EC 2.7.7.24). Catalysed by glucose-1-phosphate thymidylyltransferase: rfbA (LVJ81_10680).
Step 2: dTDP-glucose <=> dTDP-4-oxo-6-deoxy-D-glucose. dTDP-glucose <=> dTDP-4-oxo-6-deoxy-D-glucose + H2O (R06513, EC 4.2.1.46). Catalysed by dTDP-glucose 4,6-dehydratase: rfbB (LVJ81_10675).
Step 3: dTDP-4-oxo-6-deoxy-D-glucose <=> dTDP-4-dehydro-beta-L-rhamnose (R06514, EC 5.1.3.13). Catalysed by dTDP-4-dehydrorhamnose 3,5-epimerase: rfbC (LVJ81_10685).
Step 4: dTDP-4-dehydro-beta-L-rhamnose <=> dTDP-L-rhamnose. dTDP-L-rhamnose + NADP+ <=> dTDP-4-dehydro-beta-L-rhamnose + NADPH + H+ (R02777, EC 1.1.1.133). Catalysed by dTDP-4-dehydrorhamnose reductase: rfbD (LVJ81_10690).

## Lipoic acid biosynthesis, plants and bacteria, octanoyl-ACP => dihydrolipoyl-E2/H (module M00881, complete in this genome)
Step 1: Octanoyl-[acp] <=> [Lipoyl-carrier protein E2]-N6-octanoyl-L-lysine. Octanoyl-[acp] + Lipoyl-carrier protein E2 <=> [Lipoyl-carrier protein E2]-N6-octanoyl-L-lysine + Acyl-carrier protein (R12427, EC 2.3.1.181). Catalysed by lipoyl(octanoyl) transferase: lipB (LVJ81_03480).
Step 2: [Lipoyl-carrier protein E2]-N6-octanoyl-L-lysine <=> Enzyme N6-(dihydrolipoyl)lysine. [Lipoyl-carrier protein E2]-N6-octanoyl-L-lysine + [Fe-S] cluster scaffold protein carrying a [4Fe-4S]2+ cluster + 2 S-Adenosyl-L-methionine + 2 Reduced [2Fe-2S] ferredoxin + 8 H+ <=> Enzyme N6-(dihydrolipoyl)lysine + [Fe-S] cluster scaffold protein + 2 Hydrogen sulfide + 4 Fe2+ + 2 L-Methionine + 2 5'-Deoxyadenosine + 2 Oxidized [2Fe-2S] ferredoxin (R12423, EC 2.8.1.8). Catalysed by lipoyl synthase: lipA (LVJ81_03475).
Step 3: From the substrate of step 1: Octanoyl-[acp] <=> [Glycine cleavage system H]-N6-octanoyl-L-lysine. Octanoyl-[acp] + Glycine cleavage system H <=> [Glycine cleavage system H]-N6-octanoyl-L-lysine + Acyl-carrier protein (R12428, EC 2.3.1.181). Catalysed by lipoyl(octanoyl) transferase: lipB.
Step 4: [Glycine cleavage system H]-N6-octanoyl-L-lysine <=> Dihydrolipoylprotein. [Glycine cleavage system H]-N6-octanoyl-L-lysine + [Fe-S] cluster scaffold protein carrying a [4Fe-4S]2+ cluster + 2 S-Adenosyl-L-methionine + 2 Reduced [2Fe-2S] ferredoxin + 8 H+ <=> Dihydrolipoylprotein + [Fe-S] cluster scaffold protein + 2 Hydrogen sulfide + 4 Fe2+ + 2 L-Methionine + 2 5'-Deoxyadenosine + 2 Oxidized [2Fe-2S] ferredoxin (R12424, EC 2.8.1.8). Catalysed by lipoyl synthase: lipA.

## Thiamine salvage pathway, HMP/HET => TMP (module M00899, complete in this genome)
Step 1: 5-(2-Hydroxyethyl)-4-methylthiazole <=> 4-Methyl-5-(2-phosphooxyethyl)thiazole. ATP + 5-(2-Hydroxyethyl)-4-methylthiazole <=> ADP + 4-Methyl-5-(2-phosphooxyethyl)thiazole (R04448, EC 2.7.1.50). Catalysed by hydroxyethylthiazole kinase: thiM (LVJ81_10030).
Step 2: New starting compound: 4-Amino-5-hydroxymethyl-2-methylpyrimidine <=> 4-Amino-2-methyl-5-(phosphooxymethyl)pyrimidine. ATP + 4-Amino-5-hydroxymethyl-2-methylpyrimidine <=> ADP + 4-Amino-2-methyl-5-(phosphooxymethyl)pyrimidine (R03471, EC 2.7.1.49). Catalysed by hydroxymethylpyrimidine/phosphomethylpyrimidine kinase: thiD (LVJ81_10025).
Step 3: 4-Amino-2-methyl-5-(phosphooxymethyl)pyrimidine <=> 4-Amino-5-hydroxymethyl-2-methylpyrimidine diphosphate. ATP + 4-Amino-2-methyl-5-(phosphooxymethyl)pyrimidine <=> ADP + 4-Amino-5-hydroxymethyl-2-methylpyrimidine diphosphate (R04509, EC 2.7.4.7). Catalysed by hydroxymethylpyrimidine/phosphomethylpyrimidine kinase: thiD.
Step 4: 4-Amino-5-hydroxymethyl-2-methylpyrimidine diphosphate + 4-Methyl-5-(2-phosphooxyethyl)thiazole <=> Thiamin monophosphate. 4-Amino-5-hydroxymethyl-2-methylpyrimidine diphosphate + 4-Methyl-5-(2-phosphooxyethyl)thiazole <=> Diphosphate + Thiamin monophosphate (R03223, EC 2.5.1.3). Catalysed by thiamine-phosphate pyrophosphorylase: thiE (LVJ81_10020).

## UDP-MurNAc biosynthesis, anhMurNAc => UDP-MurNAc (module M00996, complete in this genome)
Step 1: 1,6-Anhydro-N-acetyl-beta-muramate <=> N-Acetylmuramic acid 6-phosphate. ATP + 1,6-Anhydro-N-acetyl-beta-muramate + H2O <=> ADP + N-Acetylmuramic acid 6-phosphate (R12755, EC 2.7.1.170). Catalysed by anhydro-N-acetylmuramic acid kinase: LVJ81_00315.
Step 2: N-Acetylmuramic acid 6-phosphate <=> N-Acetylmuramate. N-Acetylmuramic acid 6-phosphate + H2O <=> N-Acetylmuramate + Orthophosphate (R11785, EC 3.1.3.105). Catalysed by N-acetyl-D-muramate 6-phosphate phosphatase: LVJ81_06800.
Step 3: N-Acetylmuramate <=> N-Acetylmuramic acid alpha-1-phosphate. N-Acetylmuramate + ATP <=> N-Acetylmuramic acid alpha-1-phosphate + ADP (R11024, EC 2.7.1.221). Catalysed by N-acetylmuramate 1-kinase: LVJ81_00120.
Step 4: N-Acetylmuramic acid alpha-1-phosphate <=> UDP-N-acetylmuramate. N-Acetylmuramic acid alpha-1-phosphate + UTP <=> UDP-N-acetylmuramate + Diphosphate (R11025, EC 2.7.7.99). Catalysed by N-acetyl-alpha-D-muramate 1-phosphate uridylyltransferase: LVJ81_12835.

## Phenylalanine biosynthesis, chorismate => phenylpyruvate => phenylalanine (module M00024, complete in this genome)
Step 1: Chorismate <=> Prephenate (R01715, EC 5.4.99.5). Catalysed by chorismate mutase / prephenate dehydratase: pheA (LVJ81_02135).
Step 2: Prephenate <=> Phenylpyruvate. Prephenate <=> Phenylpyruvate + H2O + CO2 (R01373, EC 4.2.1.51). Catalysed by chorismate mutase / prephenate dehydratase: pheA.
Step 3: Phenylpyruvate <=> L-Phenylalanine. L-Phenylalanine + 2-Oxoglutarate <=> Phenylpyruvate + L-Glutamate (R00694, EC 2.6.1.57, 2.6.1.9). Catalysed by histidinol-phosphate aminotransferase: hisC (LVJ81_04070), hisC (LVJ81_11455); aromatic-amino-acid transaminase: LVJ81_02785.

## Tyrosine biosynthesis, chorismate => HPP => tyrosine (module M00025, complete in this genome)
Step 1: Chorismate <=> Prephenate. Reaction R01715 (pheA), as in step 1 of module M00024.
Step 2: Prephenate <=> 3-(4-Hydroxyphenyl)pyruvate. Prephenate + NAD+ <=> 3-(4-Hydroxyphenyl)pyruvate + CO2 + NADH + H+ (R01728, EC 1.3.1.12). Catalysed by prephenate dehydrogenase: LVJ81_04160.
Step 3: 3-(4-Hydroxyphenyl)pyruvate <=> L-Tyrosine. L-Tyrosine + 2-Oxoglutarate <=> 3-(4-Hydroxyphenyl)pyruvate + L-Glutamate (R00734, EC 2.6.1.57, 2.6.1.9). Catalysed by histidinol-phosphate aminotransferase: hisC; aromatic-amino-acid transaminase: LVJ81_02785.

## Proline biosynthesis, glutamate => proline (module M00015, complete in this genome)
Step 1: L-Glutamate <=> L-Glutamyl 5-phosphate. ATP + L-Glutamate <=> ADP + L-Glutamyl 5-phosphate (R00239, EC 2.7.2.11). Catalysed by glutamate 5-kinase: proB (LVJ81_11805).
Step 2: L-Glutamyl 5-phosphate <=> L-Glutamate 5-semialdehyde. L-Glutamate 5-semialdehyde + Orthophosphate + NADP+ <=> L-Glutamyl 5-phosphate + NADPH + H+ (R03313, EC 1.2.1.41). Catalysed by glutamate-5-semialdehyde dehydrogenase: LVJ81_10345.
Step 3: L-Glutamate 5-semialdehyde <=> (S)-1-Pyrroline-5-carboxylate. L-Glutamate 5-semialdehyde <=> (S)-1-Pyrroline-5-carboxylate + H2O (R03314). Non-enzymatic.
Step 4: (S)-1-Pyrroline-5-carboxylate <=> L-Proline. L-Proline + NADP+ <=> (S)-1-Pyrroline-5-carboxylate + NADPH + H+ (R01251, EC 1.5.1.2). Catalysed by pyrroline-5-carboxylate reductase: proC (LVJ81_12600).

## Arginine biosynthesis, ornithine => arginine (module M00844, complete in this genome)
Step 1: Carbamoyl phosphate + L-Ornithine <=> L-Citrulline. Carbamoyl phosphate + L-Ornithine <=> Orthophosphate + L-Citrulline (R01398, EC 2.1.3.3). Catalysed by ornithine carbamoyltransferase: argF (LVJ81_09730).
Step 2: L-Citrulline + L-Aspartate <=> N-(L-Arginino)succinate. ATP + L-Citrulline + L-Aspartate <=> AMP + Diphosphate + N-(L-Arginino)succinate (R01954, EC 6.3.4.5). Catalysed by argininosuccinate synthase: argG (LVJ81_04590).
Step 3: N-(L-Arginino)succinate <=> L-Arginine + Fumarate. N-(L-Arginino)succinate <=> Fumarate + L-Arginine (R01086, EC 4.3.2.1). Catalysed by argininosuccinate lyase: argH (LVJ81_06300).

## Cysteine biosynthesis, serine => cysteine (module M00021, complete in this genome)
Step 1: L-Serine <=> O-Acetyl-L-serine. L-Serine + Acetyl-CoA <=> O-Acetyl-L-serine + CoA (R00586, EC 2.3.1.30). Catalysed by serine O-acetyltransferase: cysE (LVJ81_02810).
Step 2: O-Acetyl-L-serine + Hydrogen sulfide <=> L-Cysteine. O-Acetyl-L-serine + Hydrogen sulfide <=> L-Cysteine + Acetate (R00897, EC 2.5.1.47). Catalysed by cysteine synthase: cysK (LVJ81_07225).

## Glutathione biosynthesis, glutamate => glutathione (module M00118, complete in this genome)
Step 1: L-Glutamate <=> gamma-L-Glutamyl-L-cysteine. ATP + L-Glutamate + L-Cysteine <=> ADP + Orthophosphate + gamma-L-Glutamyl-L-cysteine (R00894, EC 6.3.2.2). Catalysed by glutamate---cysteine ligase: gshA (LVJ81_07020).
Step 2: gamma-L-Glutamyl-L-cysteine <=> Glutathione. ATP + gamma-L-Glutamyl-L-cysteine + Glycine <=> ADP + Orthophosphate + Glutathione (R00497, EC 6.3.2.3). Catalysed by glutathione synthase: gshB (LVJ81_07535).

## Anthranilate degradation, anthranilate => catechol (module M00637, complete in this genome)
Step 1: Anthranilate <=> Catechol. Anthranilate + Oxygen + NADH + H+ <=> Catechol + Ammonia + CO2 + NAD+ (R00823, EC 1.14.12.1). Catalysed by anthranilate 1,2-dioxygenase (deaminating, decarboxylating) large subunit: antA (LVJ81_04510); anthranilate 1,2-dioxygenase (deaminating, decarboxylating) small subunit: antB (LVJ81_04515); anthranilate 1,2-dioxygenase reductase component: antC (LVJ81_04520). Alternatively: Anthranilate + Oxygen + NADPH + H+ <=> Catechol + Ammonia + CO2 + NADP+ (R00825, EC 1.14.12.1). Catalysed by anthranilate 1,2-dioxygenase (deaminating, decarboxylating) large subunit: antA; anthranilate 1,2-dioxygenase (deaminating, decarboxylating) small subunit: antB; anthranilate 1,2-dioxygenase reductase component: antC.

## Proline degradation, proline => glutamate (module M00970, complete in this genome)
Step 1: L-Proline <=> (S)-1-Pyrroline-5-carboxylate. L-Proline + Quinone <=> (S)-1-Pyrroline-5-carboxylate + Hydroquinone (R01253, EC 1.5.5.2). Catalysed by RHH-type transcriptional regulator, proline utilization regulon repressor / proline dehydrogenase / delta 1-pyrroline-5-carboxylate dehydrogenase: putA (LVJ81_08040).
Step 2: (S)-1-Pyrroline-5-carboxylate <=> L-Glutamate 5-semialdehyde. L-Glutamate 5-semialdehyde <=> (S)-1-Pyrroline-5-carboxylate + H2O (R03314). Non-enzymatic.
Step 3: L-Glutamate 5-semialdehyde <=> L-Glutamate. L-Glutamate 5-semialdehyde + NADP+ + H2O <=> L-Glutamate + NADPH + H+ (R13148, EC 1.2.1.88). Catalysed by RHH-type transcriptional regulator, proline utilization regulon repressor / proline dehydrogenase / delta 1-pyrroline-5-carboxylate dehydrogenase: putA.

## beta-Oxidation (module M00087, partly present)
Step 1: Palmitoyl-CoA <=> trans-Hexadec-2-enoyl-CoA. Palmitoyl-CoA + FAD <=> trans-Hexadec-2-enoyl-CoA + FADH2 (R01279, EC 1.3.8.8, 1.3.99.-). Catalysed by long-chain-acyl-CoA dehydrogenase: LVJ81_05635; acyl-CoA dehydrogenase: LVJ81_10865.
Step 2: trans-Hexadec-2-enoyl-CoA <=> (S)-3-Hydroxyhexadecanoyl-CoA. Reaction R04738. No gene is listed for this step.
Step 3: (S)-3-Hydroxyhexadecanoyl-CoA <=> 3-Oxopalmitoyl-CoA. (S)-3-Hydroxyhexadecanoyl-CoA + NAD+ <=> 3-Oxopalmitoyl-CoA + NADH + H+ (R04737, EC 1.1.1.35). Catalysed by 3-hydroxyacyl-CoA dehydrogenase: LVJ81_10855.
Step 4: 3-Oxopalmitoyl-CoA <=> Tetradecanoyl-CoA + Acetyl-CoA. Tetradecanoyl-CoA + Acetyl-CoA <=> CoA + 3-Oxopalmitoyl-CoA (R03991, EC 2.3.1.16). Catalysed by acetyl-CoA acyltransferase: LVJ81_10850.
Step 5: Tetradecanoyl-CoA <=> trans-Tetradec-2-enoyl-CoA. Tetradecanoyl-CoA + FAD <=> trans-Tetradec-2-enoyl-CoA + FADH2 (R03990, EC 1.3.8.8, 1.3.99.-). Catalysed by long-chain-acyl-CoA dehydrogenase: LVJ81_05635; acyl-CoA dehydrogenase: LVJ81_10865.
Step 6: trans-Tetradec-2-enoyl-CoA <=> (S)-3-Hydroxytetradecanoyl-CoA. Reaction R04740. No gene is listed for this step.
Step 7: (S)-3-Hydroxytetradecanoyl-CoA <=> 3-Oxotetradecanoyl-CoA. (S)-3-Hydroxytetradecanoyl-CoA + NAD+ <=> 3-Oxotetradecanoyl-CoA + NADH (R04739, EC 1.1.1.35). Catalysed by 3-hydroxyacyl-CoA dehydrogenase: LVJ81_10855.
Step 8: 3-Oxotetradecanoyl-CoA <=> Lauroyl-CoA + Acetyl-CoA. Lauroyl-CoA + Acetyl-CoA <=> CoA + 3-Oxotetradecanoyl-CoA (R03858, EC 2.3.1.16). Catalysed by acetyl-CoA acyltransferase: LVJ81_10850.
Step 9: Lauroyl-CoA <=> 2-trans-Dodecenoyl-CoA. Lauroyl-CoA + FAD <=> 2-trans-Dodecenoyl-CoA + FADH2 (R03857, EC 1.3.8.8, 1.3.99.-). Catalysed by long-chain-acyl-CoA dehydrogenase: LVJ81_05635; acyl-CoA dehydrogenase: LVJ81_10865.
Step 10: 2-trans-Dodecenoyl-CoA <=> (S)-3-Hydroxydodecanoyl-CoA. Reaction R04170. No gene is listed for this step.
Step 11: (S)-3-Hydroxydodecanoyl-CoA <=> 3-Oxododecanoyl-CoA. (S)-3-Hydroxydodecanoyl-CoA + NAD+ <=> 3-Oxododecanoyl-CoA + NADH + H+ (R04741, EC 1.1.1.35). Catalysed by 3-hydroxyacyl-CoA dehydrogenase: LVJ81_10855.
Step 12: 3-Oxododecanoyl-CoA <=> Decanoyl-CoA + Acetyl-CoA. Decanoyl-CoA + Acetyl-CoA <=> CoA + 3-Oxododecanoyl-CoA (R04742, EC 2.3.1.16). Catalysed by acetyl-CoA acyltransferase: LVJ81_10850.
Step 13: Decanoyl-CoA <=> trans-Dec-2-enoyl-CoA. Decanoyl-CoA + FAD <=> trans-Dec-2-enoyl-CoA + FADH2 (R04754, EC 1.3.8.8, 1.3.99.-). Catalysed by long-chain-acyl-CoA dehydrogenase: LVJ81_05635; acyl-CoA dehydrogenase: LVJ81_10865.
Step 14: trans-Dec-2-enoyl-CoA <=> (S)-Hydroxydecanoyl-CoA. Reaction R04744. No gene is listed for this step.
Step 15: (S)-Hydroxydecanoyl-CoA <=> 3-Oxodecanoyl-CoA. (S)-Hydroxydecanoyl-CoA + NAD+ <=> 3-Oxodecanoyl-CoA + NADH + H+ (R04743, EC 1.1.1.35). Catalysed by 3-hydroxyacyl-CoA dehydrogenase: LVJ81_10855.
Step 16: 3-Oxodecanoyl-CoA <=> Octanoyl-CoA + Acetyl-CoA. Octanoyl-CoA + Acetyl-CoA <=> CoA + 3-Oxodecanoyl-CoA (R03778, EC 2.3.1.16). Catalysed by acetyl-CoA acyltransferase: LVJ81_10850.
Step 17: Octanoyl-CoA <=> trans-Oct-2-enoyl-CoA. Octanoyl-CoA + FAD <=> trans-Oct-2-enoyl-CoA + FADH2 (R03777, EC 1.3.8.8, 1.3.99.-). Catalysed by long-chain-acyl-CoA dehydrogenase: LVJ81_05635; acyl-CoA dehydrogenase: LVJ81_10865.
Step 18: trans-Oct-2-enoyl-CoA <=> (S)-3-Hydroxyoctanoyl-CoA. Reaction R04746. No gene is listed for this step.
Step 19: (S)-3-Hydroxyoctanoyl-CoA <=> 3-Oxooctanoyl-CoA. (S)-3-Hydroxyoctanoyl-CoA + NAD+ <=> 3-Oxooctanoyl-CoA + NADH + H+ (R04745, EC 1.1.1.35). Catalysed by 3-hydroxyacyl-CoA dehydrogenase: LVJ81_10855.
Step 20: 3-Oxooctanoyl-CoA <=> Hexanoyl-CoA + Acetyl-CoA. Hexanoyl-CoA + Acetyl-CoA <=> CoA + 3-Oxooctanoyl-CoA (R04747, EC 2.3.1.16). Catalysed by acetyl-CoA acyltransferase: LVJ81_10850.
Step 21: Hexanoyl-CoA <=> trans-Hex-2-enoyl-CoA. Hexanoyl-CoA + FAD <=> trans-Hex-2-enoyl-CoA + FADH2 (R04751, EC 1.3.8.8, 1.3.99.-). Catalysed by long-chain-acyl-CoA dehydrogenase: LVJ81_05635; acyl-CoA dehydrogenase: LVJ81_10865.
Step 22: trans-Hex-2-enoyl-CoA <=> (S)-Hydroxyhexanoyl-CoA. Reaction R04749. No gene is listed for this step.
Step 23: (S)-Hydroxyhexanoyl-CoA <=> 3-Oxohexanoyl-CoA. (S)-Hydroxyhexanoyl-CoA + NAD+ <=> 3-Oxohexanoyl-CoA + NADH + H+ (R04748, EC 1.1.1.35). Catalysed by 3-hydroxyacyl-CoA dehydrogenase: LVJ81_10855.
Step 24: 3-Oxohexanoyl-CoA <=> Butanoyl-CoA + Acetyl-CoA. Acetyl-CoA + Butanoyl-CoA <=> CoA + 3-Oxohexanoyl-CoA (R01177, EC 2.3.1.16, 2.3.1.9). Catalysed by acetyl-CoA C-acetyltransferase: LVJ81_07255; acetyl-CoA acyltransferase: LVJ81_10850.
Step 25: Butanoyl-CoA <=> Crotonoyl-CoA. Butanoyl-CoA + FAD <=> FADH2 + Crotonoyl-CoA (R01175, EC 1.3.99.-). Catalysed by acyl-CoA dehydrogenase: LVJ81_10865.
Step 26: Crotonoyl-CoA <=> (S)-3-Hydroxybutanoyl-CoA. Reaction R03026. No gene is listed for this step.
Step 27: (S)-3-Hydroxybutanoyl-CoA <=> Acetoacetyl-CoA. (S)-3-Hydroxybutanoyl-CoA + NAD+ <=> Acetoacetyl-CoA + NADH + H+ (R01975, EC 1.1.1.35). Catalysed by 3-hydroxyacyl-CoA dehydrogenase: LVJ81_10855.
Step 28: Acetoacetyl-CoA <=> Acetyl-CoA. 2 Acetyl-CoA <=> CoA + Acetoacetyl-CoA (R00238, EC 2.3.1.16, 2.3.1.9). Catalysed by acetyl-CoA C-acetyltransferase: LVJ81_07255; acetyl-CoA acyltransferase: LVJ81_10850.

## Reductive pentose phosphate cycle (Calvin cycle) (module M00165, partly present)
Step 1: CO2 + D-Ribulose 1,5-bisphosphate <=> 3-Phospho-D-glycerate. Reaction R00024. No gene is listed for this step.
Step 2: 3-Phospho-D-glycerate <=> 3-Phospho-D-glyceroyl phosphate. ATP + 3-Phospho-D-glycerate <=> ADP + 3-Phospho-D-glyceroyl phosphate (R01512, EC 2.7.2.3). Catalysed by phosphoglycerate kinase: LVJ81_00295.
Step 3: 3-Phospho-D-glyceroyl phosphate <=> D-Glyceraldehyde 3-phosphate. D-Glyceraldehyde 3-phosphate + Orthophosphate + NAD+ <=> 3-Phospho-D-glyceroyl phosphate + NADH + H+ (R01061, EC 1.2.1.12). Catalysed by glyceraldehyde 3-phosphate dehydrogenase (phosphorylating): gap (LVJ81_08645).
Step 4: D-Glyceraldehyde 3-phosphate <=> Glycerone phosphate (R01015, EC 5.3.1.1). Catalysed by triosephosphate isomerase (TIM): tpiA (LVJ81_00535).
Step 5: D-Glyceraldehyde 3-phosphate + Glycerone phosphate <=> D-Fructose 1,6-bisphosphate. D-Fructose 1,6-bisphosphate <=> Glycerone phosphate + D-Glyceraldehyde 3-phosphate (R01068, EC 4.1.2.13). Catalysed by fructose-bisphosphate aldolase, class II: fba (LVJ81_00395).
Step 6: D-Fructose 1,6-bisphosphate <=> D-Fructose 6-phosphate. D-Fructose 1,6-bisphosphate + H2O <=> D-Fructose 6-phosphate + Orthophosphate (R00762, EC 3.1.3.11). Catalysed by fructose-1,6-bisphosphatase I: LVJ81_03205.
Step 7: D-Fructose 6-phosphate + D-Glyceraldehyde 3-phosphate <=> D-Erythrose 4-phosphate + D-Xylulose 5-phosphate. Reaction R01067 (tkt), as in step 1 of module M00007.
Step 8: D-Erythrose 4-phosphate + Glycerone phosphate <=> Sedoheptulose 1,7-bisphosphate. Sedoheptulose 1,7-bisphosphate <=> Glycerone phosphate + D-Erythrose 4-phosphate (R01829, EC 4.1.2.13). Catalysed by fructose-bisphosphate aldolase, class II: fba.
Step 9: From the product of step 7: D-Erythrose 4-phosphate + D-Fructose 6-phosphate <=> Sedoheptulose 7-phosphate + D-Glyceraldehyde 3-phosphate. Reaction R08575 (tal), as in step 2 of module M00007.
Step 10: From the product of step 8: Sedoheptulose 1,7-bisphosphate <=> Sedoheptulose 7-phosphate. Reaction R01845. No gene is listed for this step.
Step 11: Sedoheptulose 7-phosphate + D-Glyceraldehyde 3-phosphate <=> D-Ribose 5-phosphate + D-Xylulose 5-phosphate. Reaction R01641 (tkt), as in step 3 of module M00007.
Step 12: D-Ribose 5-phosphate <=> D-Ribulose 5-phosphate. Reaction R01056 (rpiA), as in step 5 of module M00007.
Step 13: From the product of step 11: D-Xylulose 5-phosphate <=> D-Ribulose 5-phosphate. Reaction R01529 (rpe), as in step 4 of module M00007.
Step 14: D-Ribulose 5-phosphate <=> D-Ribulose 1,5-bisphosphate. Reaction R01523. No gene is listed for this step.

## Valine/isoleucine biosynthesis, pyruvate => valine / 2-oxobutanoate => isoleucine (module M00019, partly present)
Step 1: Pyruvate <=> (S)-2-Acetolactate. (S)-2-Acetolactate + CO2 <=> 2 Pyruvate (R00226, EC 2.2.1.6). Catalysed by acetolactate synthase I/II/III large subunit: ilvB (LVJ81_07800); acetolactate synthase I/III small subunit: ilvN (LVJ81_07795).
Step 2: (S)-2-Acetolactate <=> 3-Hydroxy-3-methyl-2-oxobutanoic acid (R05071, EC 1.1.1.86). Catalysed by ketol-acid reductoisomerase: ilvC (LVJ81_07790).
Step 3: 3-Hydroxy-3-methyl-2-oxobutanoic acid => (R)-2,3-Dihydroxy-3-methylbutanoate. (R)-2,3-Dihydroxy-3-methylbutanoate + NADP+ <=> 3-Hydroxy-3-methyl-2-oxobutanoic acid + NADPH + H+ (R04440, EC 1.1.1.86). Catalysed by ketol-acid reductoisomerase: ilvC.
  Alternative to steps 2-3: (S)-2-Acetolactate => (R)-2,3-Dihydroxy-3-methylbutanoate. (R)-2,3-Dihydroxy-3-methylbutanoate + NADP+ <=> (S)-2-Acetolactate + NADPH + H+ (R04439, EC 1.1.1.86). Catalysed by ketol-acid reductoisomerase: ilvC.
Step 4: (R)-2,3-Dihydroxy-3-methylbutanoate <=> 3-Methyl-2-oxobutanoic acid. (R)-2,3-Dihydroxy-3-methylbutanoate <=> 3-Methyl-2-oxobutanoic acid + H2O (R04441, EC 4.2.1.9). Catalysed by dihydroxy-acid dehydratase: ilvD (LVJ81_08630).
Step 5: 3-Methyl-2-oxobutanoic acid <=> L-Valine. Reaction R01214. No gene is listed for this step.
Step 6: New starting compound: 2-Oxobutanoate <=> (S)-2-Aceto-2-hydroxybutanoate. Pyruvate + 2-Oxobutanoate <=> (S)-2-Aceto-2-hydroxybutanoate + CO2 (R08648, EC 2.2.1.6). Catalysed by acetolactate synthase I/II/III large subunit: ilvB; acetolactate synthase I/III small subunit: ilvN.
Step 7: (S)-2-Aceto-2-hydroxybutanoate <=> (R)-3-Hydroxy-3-methyl-2-oxopentanoate (R05069, EC 1.1.1.86). Catalysed by ketol-acid reductoisomerase: ilvC.
Step 8: (R)-3-Hydroxy-3-methyl-2-oxopentanoate => (R)-2,3-Dihydroxy-3-methylpentanoate. (R)-2,3-Dihydroxy-3-methylpentanoate + NADP+ <=> (R)-3-Hydroxy-3-methyl-2-oxopentanoate + NADPH + H+ (R05068, EC 1.1.1.86). Catalysed by ketol-acid reductoisomerase: ilvC.
Step 9: (R)-2,3-Dihydroxy-3-methylpentanoate <=> (S)-3-Methyl-2-oxopentanoic acid. (R)-2,3-Dihydroxy-3-methylpentanoate <=> (S)-3-Methyl-2-oxopentanoic acid + H2O (R05070, EC 4.2.1.9). Catalysed by dihydroxy-acid dehydratase: ilvD.
Step 10: (S)-3-Methyl-2-oxopentanoic acid <=> L-Isoleucine. Reaction R02199. No gene is listed for this step.

## Histidine biosynthesis, PRPP => histidine (module M00026, partly present)
Step 1: 5-Phospho-alpha-D-ribose 1-diphosphate <=> 1-(5-Phospho-D-ribosyl)-ATP. 1-(5-Phospho-D-ribosyl)-ATP + Diphosphate <=> ATP + 5-Phospho-alpha-D-ribose 1-diphosphate (R01071, EC 2.4.2.17). Catalysed by ATP phosphoribosyltransferase: hisG (LVJ81_00080); ATP phosphoribosyltransferase regulatory subunit: LVJ81_10775.
Step 2: 1-(5-Phospho-D-ribosyl)-ATP <=> Phosphoribosyl-AMP. 1-(5-Phospho-D-ribosyl)-ATP + H2O <=> Phosphoribosyl-AMP + Diphosphate (R04035, EC 3.6.1.31). Catalysed by phosphoribosyl-ATP pyrophosphohydrolase: LVJ81_04105.
Step 3: Phosphoribosyl-AMP <=> 5-(5-Phospho-D-ribosylaminoformimino)-1-(5-phosphoribosyl)-imidazole-4-carboxamide. Phosphoribosyl-AMP + H2O <=> 5-(5-Phospho-D-ribosylaminoformimino)-1-(5-phosphoribosyl)-imidazole-4-carboxamide (R04037, EC 3.5.4.19). Catalysed by phosphoribosyl-AMP cyclohydrolase: hisI (LVJ81_04100).
Step 4: 5-(5-Phospho-D-ribosylaminoformimino)-1-(5-phosphoribosyl)-imidazole-4-carboxamide <=> N-(5'-Phospho-D-1'-ribulosylformimino)-5-amino-1-(5''-phospho-D-ribosyl)-4-imidazolecarboxamide (R04640, EC 5.3.1.16). Catalysed by phosphoribosylformimino-5-aminoimidazole carboxamide ribotide isomerase: hisA (LVJ81_04085).
Step 5: N-(5'-Phospho-D-1'-ribulosylformimino)-5-amino-1-(5''-phospho-D-ribosyl)-4-imidazolecarboxamide <=> D-erythro-1-(Imidazol-4-yl)glycerol 3-phosphate. N-(5'-Phospho-D-1'-ribulosylformimino)-5-amino-1-(5''-phospho-D-ribosyl)-4-imidazolecarboxamide + L-Glutamine <=> D-erythro-1-(Imidazol-4-yl)glycerol 3-phosphate + 1-(5'-Phosphoribosyl)-5-amino-4-imidazolecarboxamide + L-Glutamate (R04558, EC 4.3.2.10). Catalysed by imidazole glycerol-phosphate synthase subunit HisF: hisF (LVJ81_04095); imidazole glycerol-phosphate synthase subunit HisH: hisH (LVJ81_04080).
Step 6: D-erythro-1-(Imidazol-4-yl)glycerol 3-phosphate <=> 3-(Imidazol-4-yl)-2-oxopropyl phosphate. Reaction R03457. No gene is listed for this step.
Step 7: 3-(Imidazol-4-yl)-2-oxopropyl phosphate <=> L-Histidinol phosphate. L-Histidinol phosphate + 2-Oxoglutarate <=> 3-(Imidazol-4-yl)-2-oxopropyl phosphate + L-Glutamate (R03243, EC 2.6.1.9). Catalysed by histidinol-phosphate aminotransferase: hisC.
Step 8: L-Histidinol phosphate <=> L-Histidinol. L-Histidinol phosphate + H2O <=> L-Histidinol + Orthophosphate (R03013, EC 3.1.3.15). Catalysed by histidinol-phosphatase: LVJ81_09395.
Step 9: L-Histidinol <=> L-Histidinal. L-Histidinol + NAD+ <=> L-Histidinal + NADH + H+ (R03012, EC 1.1.1.23). Catalysed by histidinol dehydrogenase: hisD (LVJ81_00365).
Step 10: L-Histidinal <=> L-Histidine. L-Histidinal + H2O + NAD+ <=> L-Histidine + NADH + H+ (R01163, EC 1.1.1.23). Catalysed by histidinol dehydrogenase: hisD.

## KDO2-lipid A biosynthesis, Raetz pathway, LpxL-LpxM type (module M00060, partly present)
Step 1: UDP-N-acetyl-alpha-D-glucosamine <=> UDP-3-O-(3-hydroxytetradecanoyl)-N-acetylglucosamine. (3R)-3-Hydroxytetradecanoyl-[acyl-carrier protein] + UDP-N-acetyl-alpha-D-glucosamine <=> Acyl-carrier protein + UDP-3-O-(3-hydroxytetradecanoyl)-N-acetylglucosamine (R04567, EC 2.3.1.129). Catalysed by UDP-N-acetylglucosamine acyltransferase: lpxA (LVJ81_11000).
Step 2: UDP-3-O-(3-hydroxytetradecanoyl)-N-acetylglucosamine <=> UDP-3-O-(3-hydroxytetradecanoyl)-D-glucosamine. UDP-3-O-(3-hydroxytetradecanoyl)-N-acetylglucosamine + H2O <=> UDP-3-O-(3-hydroxytetradecanoyl)-D-glucosamine + Acetate (R04587, EC 3.5.1.108). Catalysed by UDP-3-O-[3-hydroxymyristoyl] N-acetylglucosamine deacetylase: lpxC (LVJ81_12710).
Step 3: UDP-3-O-(3-hydroxytetradecanoyl)-D-glucosamine <=> UDP-2,3-bis(3-hydroxytetradecanoyl)glucosamine. UDP-3-O-(3-hydroxytetradecanoyl)-D-glucosamine + (3R)-3-Hydroxytetradecanoyl-[acyl-carrier protein] <=> UDP-2,3-bis(3-hydroxytetradecanoyl)glucosamine + Acyl-carrier protein (R04550, EC 2.3.1.191). Catalysed by UDP-3-O-[3-hydroxymyristoyl] glucosamine N-acyltransferase: lpxD (LVJ81_11010).
Step 4: UDP-2,3-bis(3-hydroxytetradecanoyl)glucosamine <=> Lipid X. UDP-2,3-bis(3-hydroxytetradecanoyl)glucosamine + H2O <=> UMP + Lipid X (R04549, EC 3.6.1.54). Catalysed by UDP-2,3-diacylglucosamine hydrolase: LVJ81_02565, LVJ81_08920.
Step 5: UDP-2,3-bis(3-hydroxytetradecanoyl)glucosamine + Lipid X <=> Lipid A disaccharide. UDP-2,3-bis(3-hydroxytetradecanoyl)glucosamine + Lipid X <=> UDP + Lipid A disaccharide (R04606, EC 2.4.1.182). Catalysed by lipid-A-disaccharide synthase: lpxB (LVJ81_10990).
Step 6: Lipid A disaccharide <=> 2,3,2'3'-Tetrakis(3-hydroxytetradecanoyl)-D-glucosaminyl-1,6-beta-D-glucosamine 1,4'-bisphosphate. ATP + Lipid A disaccharide <=> ADP + 2,3,2'3'-Tetrakis(3-hydroxytetradecanoyl)-D-glucosaminyl-1,6-beta-D-glucosamine 1,4'-bisphosphate (R04657, EC 2.7.1.130). Catalysed by tetraacyldisaccharide 4'-kinase: lpxK (LVJ81_06705).
Step 7: 2,3,2'3'-Tetrakis(3-hydroxytetradecanoyl)-D-glucosaminyl-1,6-beta-D-glucosamine 1,4'-bisphosphate <=> 3-Deoxy-D-manno-octulosonyl-lipid IV(A). 2,3,2'3'-Tetrakis(3-hydroxytetradecanoyl)-D-glucosaminyl-1,6-beta-D-glucosamine 1,4'-bisphosphate + CMP-3-deoxy-D-manno-octulosonate <=> 3-Deoxy-D-manno-octulosonyl-lipid IV(A) + CMP (R04658, EC 2.4.99.12). Catalysed by 3-deoxy-D-manno-octulosonic-acid transferase: waaA (LVJ81_12200).
